A KEGG organism pathway
Organism: Arthrobacter sp. ATA002 (Prokaryotes > Bacteria > Actinomycetota > Arthrobacter)
Derived from the reference map by orthology, which does not show that the pathway is active here.
Only part of this genome's gene assignments is listed here.

Genes:
secF (OL239_08390): preprotein translocase subunit SecF [K03074]
secY (OL239_04905): preprotein translocase subunit SecY [K03076]
ffh (OL239_07380): signal recognition particle subunit SRP54 [K03106; EC 3.6.5.4]
tatA (OL239_09960): sec-independent protein translocase protein TatA [K03116]
tatC (OL239_09965): sec-independent protein translocase protein TatC [K03118]
yajC (OL239_08380): preprotein translocase subunit YajC [K03210]

The pathway described above: Bacterial secretion system - Arthrobacter sp. ATA002
KEGG pathway arta03070
Class: Environmental Information Processing > Membrane transport

Gram-negative bacteria secrete a wide range of proteins whose functions include biogenesis of organelles, such as pilli and flagella, nutrient acquisition, virulence, and efflux of drugs and other toxins. Six distinct secretion systems have been shown to mediate protein export through the inner and outer membranes of Gram-negative bacteria. These pathways are highly conserved throughout the Gram-negative bacterial species. In Gram-positive bacteria, secreted proteins are commonly translocated across the single membrane by the Sec pathway or the two-arginine (Tat) pathway.
